A KEGG organism pathway
Organism: Rhodococcus sp. M8-33 (Prokaryotes > Bacteria > Actinomycetota > Rhodococcus)
The steps and any description are KEGG's general ones. This genome's genes are matched to them by orthology.
Only part of this genome's gene assignments is listed here.

## Genes
- rnc (QWW98_00935): ribonuclease III [K03685; EC 3.1.26.3]
- orn (QWW98_00280): oligoribonuclease [K13288; EC 3.1.-.-]

The pathway described above: Ribosome biogenesis in eukaryotes - Rhodococcus sp. M8-33
KEGG pathway rhoq03008
Class: Genetic Information Processing > Translation

Ribosomes are the cellular factories responsible for making proteins. In eukaryotes, ribosome biogenesis involves the production and correct assembly of four rRNAs and about 80 ribosomal proteins. It requires hundreds of factors not present in the mature particle. In the absence of these proteins, ribosome biogenesis is stalled and cell growth is terminated even under optimal growth conditions. The primary pre-rRNA transcript is assembled into the 90S pre-ribosome, which contains both 40S and 60S assembly factors. Within this complex, the pre-rRNA is cleaved. pre-60S ribosomes are subjected to several sequential processing steps in the nucleoplasm involving numerous assembly intermediates before it is exported to the cytoplasm and matured into the 60S ribosomal subunit. The pre-40S ribosome is matured to the small ribosomal subunit in the cytoplasm by cleavage.
